Fatty acid biosynthesis in Melioribacter roseus P3M-2
Subsystem of KBase model GCF_000279145.1, a genome-scale metabolic model of Melioribacter roseus P3M-2. It holds 21 reactions and 21 genes.
The model file names no subsystems; reactions are grouped by the subsystem or pathway that their identifiers have in BiGG, VMH, KEGG or MetaCyc, so a group may be only a fragment of its pathway.

1. biotin-carboxyl-carrier-protein:carbon-dioxide ligase (ADP-forming), EC 6.3.4.14
   ATP + H2CO3 + Holo-[carboxylase] <-> ADP + Phosphate + H+ + Carboxybiotin-carboxyl-carrier protein  (cytosol)
   Genes: MROS_RS11805 and MROS_RS14095 and MROS_RS12425 and MROS_RS13180 and MROS_RS11800

2. [Acyl-carrier-protein] acetyltransferase
   CoA + H+ + hexadecanoyl-acp <-> Palmitoyl-CoA + ACP  (cytosol)
   Genes: MROS_RS12610

3. Malonyl-CoA:[acyl-carrier-protein] S-malonyltransferase, EC 2.3.1.39, 2.3.1.85, 2.3.1.86
   H+ + Malonyl-CoA + ACP <-> CoA + Malonyl-acyl-carrierprotein-  (cytosol)
   Genes: MROS_RS12610

4. butyryl-[acyl-carrier protein]:malonyl-[acyl-carrier-protein] C-acyltransferase (decarboxylating), EC 2.3.1.179, 2.3.1.180, 2.3.1.41
   Butyryl-ACP + Malonyl-acyl-carrierprotein- -> CO2 + 3-Oxohexanoyl-[acp] + ACP  (cytosol)
   Genes: MROS_RS12605 and MROS_RS12630

5. (3R)-3-Hydroxyhexanoyl-[acyl-carrier-protein]:NADP+ oxidoreductase, EC 1.1.1.100, 2.3.1.85, 2.3.1.86
   NADP + D-3-Hydroxyhexanoyl-[acp] <-> NADPH + 3-Oxohexanoyl-[acp]  (cytosol)
   Genes: MROS_RS09940 and MROS_RS09330 and MROS_RS12620 and MROS_RS10250 and MROS_RS07670 and MROS_RS14075 and MROS_RS14615 and MROS_RS07040

6. acetyl-CoA:[acyl-carrier-protein] S-acetyltransferase, EC 2.3.1.179, 2.3.1.180, 2.3.1.38
   Acetyl-CoA + ACP <-> CoA + Acetyl-ACP  (cytosol)
   Genes: MROS_RS12605 and MROS_RS12630

7. Acyl-[acyl-carrier-protein]:malonyl-[acyl-carrier-protein] C-acyltransferase (decarboxylating), EC 2.3.1.179, 2.3.1.180, 2.3.1.41
   Malonyl-acyl-carrierprotein- + Acetyl-ACP -> CO2 + Acetoacetyl-ACP + ACP  (cytosol)
   Genes: MROS_RS12605 and MROS_RS12630

8. (3R)-3-Hydroxybutanoyl-[acyl-carrier protein]:NADP+ oxidoreductase, EC 1.1.1.100, 2.3.1.85, 2.3.1.86
   NADP + (R)-3-Hydroxybutanoyl-[acyl-carrier protein] <-> NADPH + Acetoacetyl-ACP  (cytosol)
   Genes: MROS_RS09330 and MROS_RS12620 and MROS_RS07040 and MROS_RS10250 and MROS_RS07670 and MROS_RS14075 and MROS_RS14615 and MROS_RS09940

9. fatty-acyl-ACP synthase (n-C14:0ACP), mitochondrial
   H2O + 2 NADP + CO2 + Myristoyl-ACP + ACP -> 2 NADPH + 2 H+ + Dodecanoyl-ACP + Malonyl-acyl-carrierprotein-  (cytosol)

10. dodecanoyl-[acyl-carrier-protein]:malonyl-[acyl-carrier-protein] C-acyltransferase (decarboxylating), EC 2.3.1.179, 2.3.1.180, 2.3.1.41
   Dodecanoyl-ACP + Malonyl-acyl-carrierprotein- -> CO2 + 3-oxotetradecanoyl-acp + ACP  (cytosol)
   Genes: MROS_RS12605 and MROS_RS12630

11. (3R)-3-Hydroxytetradecanoyl-[acyl-carrier-protein]:NADP+ oxidoreductase, EC 1.1.1.100, 2.3.1.85, 2.3.1.86
   NADP + HMA <-> NADPH + 3-oxotetradecanoyl-acp  (cytosol)
   Genes: MROS_RS09330 and MROS_RS12620 and MROS_RS07040 and MROS_RS10250 and MROS_RS07670 and MROS_RS14075 and MROS_RS14615 and MROS_RS09940

12. hexanoyl-[acyl-carrier protein]:malonyl-[acyl-carrier-protein] C-acyltransferase (decarboxylating), EC 2.3.1.179, 2.3.1.180, 2.3.1.41
   H+ + Hexanoyl-ACP + Malonyl-acyl-carrierprotein- -> CO2 + 3-oxooctanoyl-acp + ACP  (cytosol)
   Genes: MROS_RS12605 and MROS_RS12630

13. (3R)-3-Hydroxyoctanoyl-[acyl-carrier-protein]:NADP+ oxidoreductase, EC 1.1.1.100, 2.3.1.85, 2.3.1.86
   NADP + (R)-3-Hydroxyoctanoyl-[acyl-carrier protein] <-> NADPH + H+ + 3-oxooctanoyl-acp  (cytosol)
   Genes: MROS_RS09330 and MROS_RS12620 and MROS_RS07040 and MROS_RS10250 and MROS_RS07670 and MROS_RS14075 and MROS_RS14615 and MROS_RS09940

14. Decanoyl-[acyl-carrier protein]:malonyl-[acyl-carrier-protein] C-acyltransferase (decarboxylating), EC 2.3.1.179, 2.3.1.180, 2.3.1.41
   Decanoyl-ACP + Malonyl-acyl-carrierprotein- -> CO2 + 3-oxododecanoyl-acp + ACP  (cytosol)
   Genes: MROS_RS12605 and MROS_RS12630

15. (3R)-3-Hydroxydodecanoyl-[acyl-carrier-protein]:NADP+ oxidoreductase, EC 1.1.1.100, 2.3.1.85, 2.3.1.86
   NADP + D-3-Hydroxydodecanoyl-[acp] <-> NADPH + 3-oxododecanoyl-acp  (cytosol)
   Genes: MROS_RS09940 and MROS_RS09330 and MROS_RS12620 and MROS_RS10250 and MROS_RS07670 and MROS_RS14075 and MROS_RS14615 and MROS_RS07040

16. Tetradecanoyl-[acyl-carrier protein]:malonyl-[acyl-carrier-protein] C-acyltransferase (decarboxylating), EC 2.3.1.179, 2.3.1.180, 2.3.1.41
   Myristoyl-ACP + Malonyl-acyl-carrierprotein- -> CO2 + 3-oxohexadecanoyl-acp + ACP  (cytosol)
   Genes: MROS_RS12605 and MROS_RS12630

17. (3R)-3-Hydroxypalmitoyl-[acyl-carrier-protein]:NADP+ oxidoreductase, EC 1.1.1.100, 2.3.1.85, 2.3.1.86
   NADP + R-3-hydroxypalmitoyl-acyl-carrierprotein- <-> NADPH + 3-oxohexadecanoyl-acp  (cytosol)
   Genes: MROS_RS09940 and MROS_RS09330 and MROS_RS12620 and MROS_RS10250 and MROS_RS07670 and MROS_RS14075 and MROS_RS14615 and MROS_RS07040

18. Octanoyl-[acyl-carrier protein]:malonyl-[acyl-carrier-protein] C-acyltransferase (decarboxylating), EC 2.3.1.179, 2.3.1.180, 2.3.1.41
   Octanoyl-ACP + Malonyl-acyl-carrierprotein- -> CO2 + 3-oxodecanoyl-acp + ACP  (cytosol)
   Genes: MROS_RS12605 and MROS_RS12630

19. (3R)-3-Hydroxydecanoyl-[acyl-carrier-protein]:NADP+ oxidoreductase, EC 1.1.1.100, 2.3.1.85, 2.3.1.86
   NADP + (R)-3-Hydroxydecanoyl-[acyl-carrier protein] <-> NADPH + H+ + 3-oxodecanoyl-acp  (cytosol)
   Genes: MROS_RS09330 and MROS_RS12620 and MROS_RS07040 and MROS_RS10250 and MROS_RS07670 and MROS_RS14075 and MROS_RS14615 and MROS_RS09940

20. fatty-acid--CoA ligase (hexadecenoate), peroxisomal
   ATP + CoA + hexadecenoate -> PPi + AMP + Hexadecenoyl-CoA  (cytosol)
   Genes: MROS_RS03985 and MROS_RS00925 and MROS_RS04330 and MROS_RS03225 and MROS_RS12120

21. Palmitate:CoA ligase (AMP-forming), EC 6.2.1.3
   ATP + CoA + Palmitate -> PPi + AMP + H+ + Palmitoyl-CoA  (cytosol)
   Genes: MROS_RS03985 and MROS_RS00925 and MROS_RS04330 and MROS_RS03225 and MROS_RS12120